AGORA2 Salmonella enterica subsp enterica serovar Enteritidis str 648900 1 16: Glycine, serine, alanine, and threonine metabolism
Organism: Salmonella enterica subsp enterica serovar Enteritidis str 648900 1 16
21 reactions and 40 genes.

- ammonioacetone + H2O + O2 -> Hydrogen peroxide + methylglyoxal + Ammonium in the cytosol. Aminoacetone:Oxygen Oxidoreductase (Deaminating) (Flavin-Containing) (EC 1.4.3.21, 1.4.3.4, 1.4.3.6), encoded by WP_001094307.1. Rhea 28189; KEGG R02529; MetaNetX MNXR95149.
- L-aspartate + ATP -> 4-Phospho-L-aspartate + ADP in the cytosol. aspartate kinase, irreversible, encoded by 984222.3.2282.peg or 984222.3.2677.peg or 984222.3.3443.peg.
- L-Aspartate 4-semialdehyde + NADP+ + phosphate <-> 4-Phospho-L-aspartate + H+ + NADPH in the cytosol. aspartate-semialdehyde dehydrogenase (EC 1.2.1.11), encoded by 984222.3.3662_2.peg. MetaNetX MNXR832.
- Choline sulfate + H2O -> Choline + H+ + sulfate in the cytosol. Choline sulfate sulfohydrolase (EC 3.1.6.6), encoded by SEEE0116_RS29600. MetaNetX MNXR1156.
- Choline + NAD+ -> betaine aldehyde + H+ + NADH in the cytosol. choline dehydrogenase (EC 1.1.1.-, 1.1.1.1), encoded by SEEE0116_RS40615 or WP_000152558.1 or WP_000864924.1 or SEEE0116_RS44505 or SEEE0116_RS36735 or WP_000645184.1. Rhea 33054; KEGG R08557; MetaNetX MNXR96697.
- L-homoserine + NAD+ <-> L-Aspartate 4-semialdehyde + H+ + NADH in the cytosol. homoserine dehydrogenase (NADH) (EC 1.1.1.3), encoded by 984222.3.2677_1.peg or 984222.3.3443_1.peg. MetaNetX MNXR3044.
- L-homoserine + NADP+ <-> L-Aspartate 4-semialdehyde + H+ + NADPH in the cytosol. homoserine dehydrogenase (NADPH) (EC 1.1.1.3), encoded by 984222.3.2677.peg or 984222.3.3443.peg. MetaNetX MNXR3045.
- ATP + L-homoserine -> ADP + H+ + O-phosphonato-L-homoserine(2-) in the cytosol. homoserine kinase (EC 2.7.1.39), encoded by 984222.3.2678_6.peg. Rhea 13988; KEGG R01771; MetaNetX MNXR100737.
- H2O + O-phosphonato-L-homoserine(2-) -> phosphate + L-threonine in the cytosol. Threonine Synthase (EC 4.2.3.1), encoded by 984222.3.2679.peg or 984222.3.2680.peg. KEGG R01466; MetaNetX MNXR104846.
- L-threonine -> Acetaldehyde + Glycine in the cytosol. Threonine aldolase, encoded by 984222.3.1796.peg.
- Glycine + H+ + Lipoylprotein -> S-Aminomethyldihydrolipoylprotein + CO2 in the cytosol. glycine-cleavage complex (EC 1.4.4.2), encoded by SEEE0116_RS45340 or WP_001266937.1. MetaNetX MNXR55549.
- S-Aminomethyldihydrolipoylprotein + 5,6,7,8-Tetrahydrofolate -> Dihydrolipolprotein + 5,10-Methylenetetrahydrofolate + Ammonium in the cytosol. glycine cleavage complex (EC 2.1.2.10), encoded by (SEEE0116_RS45345 and SEEE0116_RS45350) or (WP_001028590.1 or SEEE0116_RS44780). MetaNetX MNXR82977.
- Dihydrolipolprotein + NAD+ -> H+ + Lipoylprotein + NADH in the cytosol. glycine-cleavage complex (EC 1.8.1.4), encoded by (SEEE0116_RS45345 and SEEE0116_RS45340) or (unknown gene and SEEE0116_RS45345 and unknown gene) or WP_000972965.1. MetaNetX MNXR2572.
- L-serine + 5,6,7,8-Tetrahydrofolate <-> Glycine + H2O + 5,10-Methylenetetrahydrofolate in the cytosol. Glycine Hydroxymethyltransferase, Reversible (EC 2.1.2.1), encoded by 984222.3.206.peg or 984222.3.3438.peg. Rhea 15484; KEGG R00945; MetaNetX MNXR100142.
- Acetyl-CoA + Glycine -> L-2-amino-3-oxobutanoic acid + CoA in the cytosol. glycine C-acetyltransferase irreversible, encoded by 984222.3.2951_4.peg.
- NAD+ + L-threonine -> L-2-amino-3-oxobutanoic acid + H+ + NADH in the cytosol. L-threonine dehydrogenase (EC 1.1.1.103), encoded by 984222.3.2952.peg. MetaNetX MNXR69968.
- L-threonine -> 2-Oxobutanoate + Ammonium in the cytosol. L-Threonine Deaminase (EC 4.3.1.19), encoded by 984222.3.105_3.peg or 984222.3.4608_2.peg. KEGG R00996; MetaNetX MNXR104714.
- H2O + H+ + O-Carbamoyl-L-serine <-> CO2 + 2 Ammonium + Pyruvate in the cytosol. O-carbamoyl-L-serine ammonia-lyase (decarboxylating; pyruvate-forming), encoded by WP_000443206.1 or WP_000624273.1 or WP_000626384.1.
- 3-phosphonatooxypyruvate(3-) + L-glutamate -> 2-Oxoglutarate + O-Phospho-L-serine in the cytosol. Phosphoserine Transaminase (EC 2.6.1.52), encoded by 984222.3.3918_2.peg. Rhea 14332; KEGG R04173; MetaNetX MNXR103225.
- H2O + O-Phospho-L-serine -> phosphate + L-serine in the cytosol. Phosphoserine Phosphatase (L-Serine) (EC 3.1.3.3), encoded by 984222.3.2654_4.peg or 984222.3.2655_4.peg or 984222.3.2809_4.peg. Rhea 21211; KEGG R00582; MetaNetX MNXR103260.
- D-serine -> Ammonium + Pyruvate in the cytosol. d_Serine deaminase (EC 4.3.1.18), encoded by WP_000427986.1 or SEEE0116_RS38125. MetaNetX MNXR84189.